One subsystem of output_orthofinder_from_LF82 (PaulineGHG/aucomana), a genome-scale metabolic model of an organism or community that the file does not name: 5 reactions and 4 genes.

1. Aspartate aminotransferase
   L-aspartate + 2-oxoglutarate ⇌ oxaloacetate + L-glutamate  (cytosol)
   Genes: SF0925

2. Aspartate aminotransferase
   2-oxoglutarate + L-aspartate ⇌ oxaloacetate + L-glutamate  (cytosol)
   Genes: SF0925

3. Malate dehydrogenase
   (S)-malate + NAD+ ⇌ oxaloacetate + NADH + H+  (cytosol)
   Genes: SF3276

4. Phosphoenolpyruvate carboxylase
   phosphoenolpyruvate + hydrogencarbonate → phosphate + oxaloacetate  (cytosol)
   Genes: SF4033

5. Carbonic anhydrase 2
   hydrogencarbonate + H+ ⇌ CO2 + H2O  (cytosol)
   Genes: SF0123

Subsystem: C4 photosynthetic carbon assimilation cycle, NAD-ME type